Organism: Yersinia pseudotuberculosis PB1/+
Category: Metabolite Pathway / Metabolic
Propagated by homology from SMP0000959

## Summary
The metabolism of pyrimidines begins with L-glutamine interacting with water molecule and a hydrogen carbonate through an ATP driven carbamoyl phosphate synthetase resulting in a hydrogen ion, an ADP, a phosphate, an L-glutamic acid and a carbamoyl phosphate. The latter compound interacts with an L-aspartic acid through a aspartate transcarbamylase resulting in a phosphate, a hydrogen ion and a N-carbamoyl-L-aspartate. The latter compound interacts with a hydrogen ion through a dihydroorotase resulting in the release of a water molecule and a 4,5-dihydroorotic acid. This compound interacts with an ubiquinone-1 through a dihydroorotate dehydrogenase, type 2 resulting in a release of an ubiquinol-1 and an orotic acid. The orotic acid then interacts with a phosphoribosyl pyrophosphate through a orotate phosphoribosyltransferase resulting in a pyrophosphate and an orotidylic acid. The latter compound then interacts with a hydrogen ion through an orotidine-5 '-phosphate decarboxylase, resulting in an release of carbon dioxide and an Uridine 5' monophosphate. The Uridine 5' monophosphate process to get phosphorylated by an ATP driven UMP kinase resulting in the release of an ADP and an Uridine 5--diphosphate. Uridine 5-diphosphate can be metabolized in multiple ways in order to produce a Deoxyuridine triphosphate. 1.-Uridine 5-diphosphate interacts with a reduced thioredoxin through a ribonucleoside diphosphate reductase 1 resulting in the release of a water molecule and an oxidized thioredoxin and an dUDP. The dUDP is then phosphorylated by an ATP through a nucleoside diphosphate kinase resulting in the release of an ADP and a DeoxyUridine triphosphate. 2.-Uridine 5-diphosphate interacts with a reduced NrdH glutaredoxin-like protein through a Ribonucleoside-diphosphate reductase 1 resulting in a release of a water molecule, an oxidized NrdH glutaredoxin-like protein and a dUDP. The dUDP is then phosphorylated by an ATP through a nucleoside diphosphate kinase resulting in the release of an ADP and a DeoxyUridine triphosphate. 3.-Uridine 5-diphosphate is phosphorylated by an ATP-driven nucleoside diphosphate kinase resulting in an ADP and an Uridinetriphosphate. The latter compound interacts with a reduced flavodoxin through ribonucleoside-triphosphate reductase resulting in the release of an oxidized flavodoxin, a water molecule and a Deoxyuridine triphosphate 4.-Uridine 5-diphosphate is phosphorylated by an ATP-driven nucleoside diphosphate kinase resulting in an ADP and an Uridinetriphosphate The uridine triphosphate interacts with a L-glutamine and a water molecule through an ATP driven CTP synthase resulting in an ADP, a phosphate, a hydrogen ion, an L-glutamic acid and a cytidine triphosphate. The cytidine triphosphate interacts with a reduced flavodoxin through a ribonucleoside-triphosphate reductase resulting in the release of a water molecule, an oxidized flavodoxin and a dCTP. The dCTP interacts with a water molecule and a hydrogen ion through a dCTP deaminase resulting in a release of an ammonium molecule and a Deoxyuridine triphosphate. 5.-Uridine 5-diphosphate is phosphorylated by an ATP-driven nucleoside diphosphate kinase resulting in an ADP and an Uridinetriphosphate The uridine triphosphate interacts with a L-glutamine and a water molecule through an ATP driven CTP synthase resulting in an ADP, a phosphate, a hydrogen ion, an L-glutamic acid and a cytidine triphosphate. The cytidine triphosphate then interacts spontaneously with a water molecule resulting in the release of a phosphate, a hydrogen ion and a CDP. The CDP then interacts with a reduced NrdH glutaredoxin-like protein through a ribonucleoside-diphosphate reductase 2 resulting in the release of a water molecule, an oxidized NrdH glutaredoxin-like protein and a dCDP. The dCDP is then phosphorylated through an ATP driven nucleoside diphosphate kinase resulting in an ADP and a dCTP. The dCTP interacts with a water molecule and a hydrogen ion through a dCTP deaminase resulting in a release of an ammonium molecule and a Deoxyuridine triphosphate. 6.-Uridine 5-diphosphate is phosphorylated by an ATP-driven nucleoside diphosphate kinase resulting in an ADP and an Uridinetriphosphate The uridine triphosphate interacts with a L-glutamine and a water molecule through an ATP driven CTP synthase resulting in an ADP, a phosphate, a hydrogen ion, an L-glutamic acid and a cytidine triphosphate. The cytidine triphosphate then interacts spontaneously with a water molecule resulting in the release of a phosphate, a hydrogen ion and a CDP. The CDP interacts with a reduced thioredoxin through a ribonucleoside diphosphate reductase 1 resulting in a release of a water molecule, an oxidized thioredoxin and a dCDP. The dCDP is then phosphorylated through an ATP driven nucleoside diphosphate kinase resulting in an ADP and a dCTP. The dCTP interacts with a water molecule and a hydrogen ion through a dCTP deaminase resulting in a release of an ammonium molecule and a Deoxyuridine triphosphate. The deoxyuridine triphosphate then interacts with a water molecule through a nucleoside triphosphate pyrophosphohydrolase resulting in a release of a hydrogen ion, a phosphate and a dUMP. The dUMP then interacts with a methenyltetrahydrofolate through a thymidylate synthase resulting in a dihydrofolic acid and a 5-thymidylic acid. Then 5-thymidylic acid is then phosphorylated through a nucleoside diphosphate kinase resulting in the release of an ADP and thymidine 5'-triphosphate.

Pathway: Pyrimidine Metabolism (SMP0446259)